Propanoate metabolism in Staphylococcus aureus M1405
Subsystem of AGORA2 Staphylococcus aureus M1405, a genome-scale metabolic model of Staphylococcus aureus M1405, version 2.01. It holds 5 reactions and 7 genes.

- Acetoacetate + ATP + Coenzyme A => Acetoacetyl-CoA + AMP + Diphosphate in the cytosol. Acetoacetyl Coenzyme A:Acetate Coa-Transferase (EC 6.2.1.16), encoded by unknown gene and (WWQ_RS04965 or WWQ_RS04700 or WWQ_RS06680). Rhea 16120; KEGG R01357; MetaNetX MNXR95136.
- 2-Oxobutanoate + Coenzyme A => Formate + Propanoyl-CoA in the cytosol. 2-Oxobutanoate formate lyase (EC 2.3.1.54), encoded by WWQ_RS04925. MetaNetX MNXR3938.
- hydrogenphosphate + Propanoyl-CoA => Coenzyme A + Propanoyl phosphate in the cytosol. Phosphate acetyltransferase (EC 2.3.1.8), encoded by WWQ_RS06745. MetaNetX MNXR4501.
- ADP + Propanoyl phosphate <=> ATP + Propionate in the cytosol. Propionate kinase (EC 2.7.2.1), encoded by WWQ_RS12060. MetaNetX MNXR4375.
- ATP + Coenzyme A + Propionate => ADP + hydrogenphosphate + Propanoyl-CoA in the cytosol. Acetate Coenzyme A Ligase (ADP-Forming) (EC 6.2.1.13), encoded by unknown gene and WWQ_RS12170. MetaNetX MNXR95221.